Butanoate metabolism in an organism or community that the file does not name
Subsystem of SRR9205875.asm1 (Gibbons-Lab/2021_microbiome_course_data), a genome-scale metabolic model of an organism or community that the file does not name. It holds 14 reactions and 16 genes.
The model file names no subsystems; reactions are grouped by the subsystem or pathway that their identifiers have in BiGG, VMH, KEGG or MetaCyc, so a group may be only a fragment of its pathway.

1. AAAN
   Acetaldehyde + Acetyl-CoA + H+ + NADH ⇌ S-acetoin + CoA + NAD+  (cytosol)
   Genes: k141_1325_6

2. ACTD_1
   Diacetyl + NADH + H+ → R Acetoin + NAD+  (cytosol)
   Genes: k141_1279_2

3. R R  butanediol dehydrogenase, EC 1.1.1.4
   R R 2 3 Butanediol + NAD+ ⇌ R Acetoin + H+ + NADH  (cytosol)
   Genes: k141_343_55

4. Alcohol dehydrogenase (butanol) NADP depnedent, EC 1.1.1.-, 1.1.1.1, 1.1.1.188, 1.1.1.2, 1.1.1.21
   Butanol + NADP+ → Butanal + H+ + NADPH  (cytosol)
   Genes: k141_523_21

5. Butanol synthase, EC 1.1.1.-
   Butanal + H+ + NADH ⇌ 1-Butanol + NAD+  (cytosol)
   Genes: k141_1549_158 or k141_404_127 or k141_523_21 or k141_796_1

6. Butanol synthase (NADPH), EC 1.1.1.-, 1.1.1.1, 1.1.1.188, 1.1.1.2, 1.1.1.21
   Butanal + H+ + NADPH → 1-Butanol + NADP+  (cytosol)
   Genes: k141_523_21 or k141_796_1

7. 3-HYDROXYBUTYRATE-DEHYDROGENASE-RXN, EC 1.1.1.30
   (R)-3-Hydroxybutanoate + NAD+ ⇌ Acetoacetate + H+ + NADH  (cytosol)
   Genes: k141_214_46 or k141_604_2

8. Butyrate kinase, EC 2.7.2.7
   ATP + Butyrate (n-C4:0) ⇌ ADP + Butanoyl phosphate  (cytosol)
   Genes: k141_1270_30

9. Phosphate butyryltransferase, EC 2.3.1.19
   Butanoyl-CoA + Phosphate ⇌ Butanoyl phosphate + CoA  (cytosol)
   Genes: k141_1270_31 or k141_386_132

10. HCO3 equilibration reaction, EC 4.2.1.1
   CO2 + H2O ⇌ H+ + Bicarbonate  (cytosol)
   Genes: k141_113_3 or k141_1279_35 or k141_1325_13 (can also be spontaneous)

11. SAOR
   Diacetyl + NADH + H+ → S-acetoin + NAD+  (cytosol)
   Genes: k141_1279_2

12. T2ECR
   Crotonoyl-CoA + H+ + NADPH → Butanoyl-CoA + NADP+  (cytosol)
   Genes: k141_1253_59

13. BNOCA
   Butanoyl-CoA + H+ + NADPH → Butanal + CoA + NADP+  (cytosol)
   Genes: k141_796_1

14. Butyryl-coA reductase (NADH), EC 1.2.1.10, 1.2.1.57, 1.2.1.87
   Butanoyl-CoA + H+ + NADH → Butanal + CoA + NAD+  (cytosol)
   Genes: k141_796_1